AGORA2 Staphylococcus aureus M1034: Butanoate metabolism
Organism: Staphylococcus aureus M1034
4 reactions and 5 genes.

1. acetolactate decarboxylase (ACLDC), EC 4.1.1.5
   (S)-2-Acetolactate + proton -> (R)-Acetoin + Carbon dioxide  (cytosol)
   Genes: WUS_RS07970 or WUS_RS06150

2. acetoin dehydrogenase complex (ACTNDH), EC 2.3.1.190
   (R)-Acetoin + Coenzyme A + Nicotinamide adenine dinucleotide <-> Acetaldehyde + Acetyl-CoA + proton + Nicotinamide adenine dinucleotide - reduced  (cytosol)

3. R R butanediol dehydrogenase (BTDD_RR), EC 1.1.1.4
   R R 2 3 Butanediol + Nicotinamide adenine dinucleotide <-> (R)-Acetoin + proton + Nicotinamide adenine dinucleotide - reduced  (cytosol)
   Genes: WUS_RS05235

4. acyl-CoA dehydrogenase (butanoyl-CoA) (ACOAD1), EC 1.3.8.1
   crotonoyl-CoA(4-) + proton + Nicotinamide adenine dinucleotide - reduced <-> Butanoyl-CoA + Nicotinamide adenine dinucleotide  (cytosol)
   Genes: WUS_RS07620 or WUS_RS04995